AGORA2 Escherichia coli MP021017 5: Purine catabolism
Organism: Escherichia coli MP021017 5
17 reactions and 23 genes.

1. 5aizc decarboxylase (5AIZCDC), EC 4.1.1.21
   5-amino-1-(5-phospho-D-ribosyl)imidazole-4-carboxylate + H+ -> 5-amino-1-(5-phospho-D-ribosyl)imidazole + CO2  (cytosol)
   Genes: (ECMP0210175_RS02255 and ECMP0210175_RS02250) or ECMP0210175_RS02250 or ECMP0210175_RS02255

2. 5-Hydroxyisourate amidohydrolase (5HISAH)
   5-Hydroxyisourate + H2O <-> 5-Hydroxy-2-oxo-4-ureido-2,5-dihydro-1H-imidazole-5-carboxylate + H+  (cytosol)
   Genes: ECMP0210175_RS06070 or WP_000126556.1

3. Adenosine Deaminase (ADA), EC 3.5.4.4
   Adenosine + H2O + H+ -> Inosine + Ammonium  (cytosol)
   Genes: ECMP0210175_RS09080 or WP_000567490.1

4. Purine-Nucleoside Phosphorylase (Inosine) (PUNP5), EC 2.4.2.1, 2.4.2.15
   Inosine + phosphate <-> Hypoxanthine + alpha-D-Ribose 1-phosphate  (cytosol)
   Genes: ECMP0210175_RS00095 or ECMP0210175_RS03435 or (WP_000224877.1 or WP_001410720.1)

5. Purine-Nucleoside Phosphorylase (Deoxyinosine) (PUNP6), EC 2.4.2.1, 2.4.2.4
   Deoxyinosine + phosphate <-> 2-Deoxy-D-ribose 1-phosphate + Hypoxanthine  (cytosol)
   Genes: ECMP0210175_RS00095 or ECMP0210175_RS03435 or (WP_000224877.1 or WP_001410720.1)

6. Purine-Nucleoside Phosphorylase (Deoxyadenosine) (PUNP2), EC 2.4.2.1
   2-deoxyadenosine + phosphate <-> 2-Deoxy-D-ribose 1-phosphate + Adenine  (cytosol)
   Genes: ECMP0210175_RS00095 or ECMP0210175_RS03435 or (WP_001410720.1 or WP_000224877.1)

7. Purine-Nucleoside Phosphorylase (Deoxyguanosine) (PUNP4), EC 2.4.2.1, 2.4.2.4
   Deoxyguanosine + phosphate <-> 2-Deoxy-D-ribose 1-phosphate + Guanine  (cytosol)
   Genes: ECMP0210175_RS00095 or ECMP0210175_RS03435 or (WP_001410720.1 or WP_000224877.1)

8. Guanine Deaminase (GUAD), EC 3.5.4.3
   Guanine + H2O + H+ -> Ammonium + Xanthine  (cytosol)
   Genes: (WP_001295158.1 or ECMP0210175_RS16115) or (ECMP0210175_RS09080 or WP_000567490.1)

9. Xanthine phosphoribosyltransferase, reversible (XPPTr), EC 2.4.2.22, 2.4.2.8
   Diphosphate + Xanthosine 5-phosphate <-> 5-Phospho-alpha-D-ribose 1-diphosphate + Xanthine  (cytosol)
   Genes: ECMP0210175_RS00835 or ECMP0210175_RS02395 or WP_001291990.1

10. Xanthine:NAD+ Oxidoreductase (r0502), EC 1.17.1.4
   H2O + NAD+ + Xanthine -> H+ + NADH + Urate  (cytosol)
   Genes: ECMP0210175_RS16040 and ECMP0210175_RS16035 and ECMP0210175_RS16030

11. Purine-Nucleoside Phosphorylase (Guanosine) (PUNP3), EC 2.4.2.1, 2.4.2.15
   Guanosine + phosphate <-> Guanine + alpha-D-Ribose 1-phosphate  (cytosol)
   Genes: ECMP0210175_RS00095 or ECMP0210175_RS03435 or (WP_000224877.1 or WP_001410720.1)

12. Purine nucleoside:orthophosphate ribosyltransferase (PNSDOPRT)
   Nebularine + phosphate <-> Purine + alpha-D-Ribose 1-phosphate  (cytosol)
   Genes: WP_001410720.1 or WP_000224877.1

13. adenosine hydrolase (ADNUC), EC 3.2.2.8
   Adenosine + H2O -> Adenine + D-ribose  (cytosol)
   Genes: ECMP0210175_RS00340

14. allantoinase (ALLTN), EC 3.5.2.5
   Allantoin + H2O -> allantoate + H+  (cytosol)
   Genes: ECMP0210175_RS02200

15. 5-Nucleotidase (IMP) (NTD11), EC 3.1.3.5, 3.1.3.99
   H2O + IMP -> Inosine + phosphate  (cytosol)
   Genes: ECMP0210175_RS02070

16. ureidoglycolate dehydrogenase (URDGLYCD), EC 1.1.1.154
   NAD+ + (-)-Ureidoglycolate -> H+ + NADH + Oxalureate  (cytosol)
   Genes: (ECMP0210175_RS02225 or WP_001408509.1) or (ECMP0210175_RS02225 or WP_001408509.1)

17. (S)-urdglyc[c]:nad[c]P+ oxidoreductase (URDGLYCR), EC 1.1.1.154
   NADP+ + (-)-Ureidoglycolate <-> H+ + NADPH + Oxalureate  (cytosol)
   Genes: (WP_001408509.1 or ECMP0210175_RS02225) or (WP_001408509.1 or ECMP0210175_RS02225)

Genes: ECMP0210175_RS02255, ECMP0210175_RS02250, ECMP0210175_RS06070, WP_000126556.1, ECMP0210175_RS09080, WP_000567490.1, ECMP0210175_RS00340, ECMP0210175_RS02200, WP_001295158.1, ECMP0210175_RS16115, ECMP0210175_RS02070, WP_001410720.1, WP_000224877.1, ECMP0210175_RS00095, ECMP0210175_RS03435, ECMP0210175_RS02225, WP_001408509.1, ECMP0210175_RS00835, ECMP0210175_RS02395, WP_001291990.1, ECMP0210175_RS16040, ECMP0210175_RS16035, ECMP0210175_RS16030